# Glyoxylate and dicarboxylate metabolism - Achromobacter xylosoxidans NH44784-1996
KEGG pathway axo00630
Organism: Achromobacter xylosoxidans NH44784-1996 (Prokaryotes > Bacteria > Betaproteobacteria > Achromobacter)
Genes are placed on KEGG's reference pathway by orthology. The organism may not use every step.
Class: Metabolism > Carbohydrate metabolism

Glyoxylate cycle (module M00012, complete in this genome):
1) Acetyl-CoA + Oxaloacetate <=> Citrate. Citrate + CoA <=> Acetyl-CoA + H2O + Oxaloacetate (R00351, EC 2.3.3.1, 2.3.3.5). Catalysed by citrate synthase: NH44784_004451, NH44784_026421, NH44784_028351, NH44784_051101; 2-methylcitrate synthase: NH44784_004541.
2) Citrate <=> cis-Aconitate. Citrate <=> cis-Aconitate + H2O (R01325, EC 4.2.1.3). Catalysed by aconitate hydratase: NH44784_032441, NH44784_060381; aconitate hydratase 2 / 2-methylisocitrate dehydratase: NH44784_036531.
3) cis-Aconitate <=> Isocitrate. Isocitrate <=> cis-Aconitate + H2O (R01900, EC 4.2.1.3). Catalysed by aconitate hydratase: NH44784_032441, NH44784_060381; aconitate hydratase 2 / 2-methylisocitrate dehydratase: NH44784_036531.
4) Isocitrate => Glyoxylate. Isocitrate <=> Succinate + Glyoxylate (R00479, EC 4.1.3.1). Catalysed by isocitrate/methylisocitrate lyase: NH44784_063551.
5) Acetyl-CoA + Glyoxylate <=> (S)-Malate. (S)-Malate + CoA <=> Acetyl-CoA + H2O + Glyoxylate (R00472, EC 2.3.3.9). Catalysed by malate synthase: NH44784_023451.
6) (S)-Malate <=> Oxaloacetate. (S)-Malate + NAD+ <=> Oxaloacetate + NADH + H+ (R00342, EC 1.1.1.37). Catalysed by malate dehydrogenase: NH44784_004521.

Further reactions:
* Acetyl-CoA => Acetoacetyl-CoA. 2 Acetyl-CoA <=> CoA + Acetoacetyl-CoA (R00238, EC 2.3.1.9). Catalysed by acetyl-CoA C-acetyltransferase: NH44784_020831, NH44784_041231, NH44784_058141, NH44784_058211, NH44784_061091, NH44784_063941.
* Acetoacetyl-CoA => (R)-3-Hydroxybutanoyl-CoA. (R)-3-Hydroxybutanoyl-CoA + NADP+ <=> Acetoacetyl-CoA + NADPH + H+ (R01977, EC 1.1.1.36). Catalysed by acetoacetyl-CoA reductase: NH44784_004141, NH44784_006591, NH44784_028891.
* 2-Phosphoglycolate => Glycolate. 2-Phosphoglycolate + H2O <=> Glycolate + Orthophosphate (R01334, EC 3.1.3.18). Catalysed by phosphoglycolate phosphatase: NH44784_005391.
* Glycolate + Oxygen <=> Glyoxylate + Hydrogen peroxide (R00475, EC 1.1.3.15). Catalysed by glycolate dehydrogenase FAD-linked subunit: NH44784_001881; glycolate dehydrogenase FAD-binding subunit: NH44784_001871; glycolate dehydrogenase iron-sulfur subunit: NH44784_001861.
* Hydrogen peroxide => Oxygen. 2 Hydrogen peroxide <=> Oxygen + 2 H2O (R00009, EC 1.11.1.6). Catalysed by catalase: NH44784_022111, NH44784_059141.
* Hydroxypyruvate => D-Glycerate. D-Glycerate + NAD+ <=> Hydroxypyruvate + NADH + H+ (R01388, EC 1.1.1.81). Catalysed by glyoxylate/hydroxypyruvate reductase: NH44784_013731, NH44784_021771.
* Hydroxypyruvate => D-Glycerate. D-Glycerate + NADP+ <=> Hydroxypyruvate + NADPH + H+ (R01392, EC 1.1.1.79, 1.1.1.81). Catalysed by glyoxylate/hydroxypyruvate reductase: NH44784_013731, NH44784_021771.
* Glycolate <=> Glyoxylate. Glycolate + NADP+ <=> Glyoxylate + NADPH + H+ (R00465, EC 1.1.1.79). Catalysed by glyoxylate/hydroxypyruvate reductase: NH44784_013731, NH44784_021771.
* Glycolate => Glyoxylate. Glycolate + Acceptor <=> Glyoxylate + Reduced acceptor (R00476, EC 1.1.99.14). Catalysed by glycolate dehydrogenase FAD-linked subunit: NH44784_001881; glycolate dehydrogenase FAD-binding subunit: NH44784_001871; glycolate dehydrogenase iron-sulfur subunit: NH44784_001861.
* Acetate => Acetyl-CoA. ATP + Acetate + CoA <=> AMP + Diphosphate + Acetyl-CoA (R00235, EC 6.2.1.1). Catalysed by acetyl-CoA synthetase: NH44784_004631, NH44784_004931, NH44784_040191.

Compounds on the reference map, across all species:
Oxygen; CO2; Ammonia; Pyruvate; Acetyl-CoA; L-Glutamate; 2-Oxoglutarate; Hydrogen peroxide; Acetate; Oxaloacetate; Glycine; Succinate; Glyoxylate; Formate; L-Glutamine; L-Serine; Succinyl-CoA; Propanoyl-CoA; Glycerone phosphate; Butanoyl-CoA; (S)-Malate; Citrate; Glycolate; Hydroxypyruvate; 3-Phospho-D-glycerate; Oxalate; D-Glycerate; Glycolaldehyde; Isocitrate; Oxalyl-CoA; Acetoacetyl-CoA; cis-Aconitate; meso-Tartaric acid; 2-Phospho-D-glycerate; (S)-Methylmalonyl-CoA; Formyl-CoA; Crotonoyl-CoA; Pentanoyl-CoA; (R,R)-Tartaric acid; Dihydroxyfumarate; 2-Phosphoglycolate; 4-Hydroxy-2-oxoglutarate; 2-Hydroxy-3-oxopropanoate; D-Ribulose 1,5-bisphosphate; (R)-Methylmalonyl-CoA; Ethylene glycol; Mesaconate; 3-Ethylmalate; 3-Oxalomalate; 3-Propylmalate; Formyl phosphate; 2-Hydroxy-3-oxoadipate; 2-Hydroxy-3-oxosuccinate; trans-2,3-Epoxysuccinate; (R)-3-Hydroxybutanoyl-CoA; L-threo-3-Methylaspartate; L-Malyl-CoA; L-erythro-3-Methylmalyl-CoA; 2-Methylfumaryl-CoA; N-Formylderivatives; (2S)-Ethylmalonyl-CoA; (2S)-Methylsuccinyl-CoA; (2R)-Ethylmalonyl-CoA; D-Ribulose 1-phosphate

Modules complete in this genome:
* Glyoxylate cycle (M00012)
* Glycine cleavage system (M00621)

Related pathways:
* Glycolysis / Gluconeogenesis; Citrate cycle (TCA cycle); Pentose phosphate pathway; Ascorbate and aldarate metabolism; Fatty acid degradation; Purine metabolism; Alanine, aspartate and glutamate metabolism; Glycine, serine and threonine metabolism; Pyruvate metabolism; Carbon fixation by Calvin cycle; Vitamin B6 metabolism; Nitrogen metabolism
